Cardiolipin Biosynthesis CL(13:0/i-13:0/16:0/17:0) (SMP0197033)

Organism: Homo sapiens
Category: Metabolite Pathway / Metabolic

Summary:
Cardiolipin (CL) is an important component of the inner mitochondrial membrane where it constitutes about 20% of the total lipid composition. It is essential for the optimal function of numerous enzymes that are involved in mitochondrial energy metabolism (Wikipedia). Cardiolipin biosynthesis occurs mainly in the mitochondria, but there also exists an alternative synthesis route for CDP-diacylglycerol that takes place in the endoplasmic reticulum. This second route may supplement this pathway. All membrane-localized enzymes are coloured dark green in the image. First, dihydroxyacetone phosphate (or glycerone phosphate) from glycolysis is used by the cytosolic enzyme glycerol-3-phosphate dehydrogenase [NAD(+)] to synthesize sn-glycerol 3-phosphate. Second, the mitochondrial outer membrane enzyme glycerol-3-phosphate acyltransferase esterifies an acyl-group to the sn-1 position of sn-glycerol 3-phosphate to form 1-acyl-sn-glycerol 3-phosphate (lysophosphatidic acid or LPA). Third, the enzyme 1-acyl-sn-glycerol-3-phosphate acyltransferase converts LPA into phosphatidic acid (PA or 1,2-diacyl-sn-glycerol 3-phosphate) by esterifying an acyl-group to the sn-2 position of the glycerol backbone. PA is then transferred to the inner mitochondrial membrane to continue cardiolipin synthesis. Fourth, magnesium-dependent phosphatidate cytidylyltransferase catalyzes the conversion of PA into CDP-diacylglycerol. Fifth, CDP-diacylglycerol--glycerol-3-phosphate 3-phosphatidyltransferase synthesizes phosphatidylglycerophosphate (PGP). Sixth, phosphatidylglycerophosphatase and protein-tyrosine phosphatase dephosphorylates PGP to form phosphatidylglycerol (PG). Last, cardiolipin synthase catalyzes the synthesis of cardiolipin by transferring a phosphatidyl group from a second CDP-diacylglycerol to PG. It requires a divalent metal cation cofactor.

Reactions among these elements:
1. Dihydroxyacetone phosphate + NADH => Glycerol 3-phosphate + NAD; catalyst: Glycerol-3-phosphate dehydrogenase [NAD(+)], cytoplasmic (GPD1)

Proteins:
Glycerol-3-phosphate dehydrogenase [NAD(+)], cytoplasmic (GPD1, P21695); 1-Acyl-sn-glycerol-3-phosphate acyltransferase epsilon (AGPAT5, Q9NUQ2); Phosphatidate cytidylyltransferase 2 (CDS2, O95674); CDP-diacylglycerol--glycerol-3-phosphate 3-phosphatidyltransferase, mitochondrial (PGS1, Q32NB8); Phosphatidylglycerophosphatase and protein-tyrosine phosphatase 1 (PTPMT1, Q8WUK0); Cardiolipin synthase (CRLS1, Q9UJA2); Glycerol-3-phosphate acyltransferase

Genes in the diagram:
GPAM

Metabolites:
Coenzyme A; Cytidine monophosphate; Cytidine triphosphate; Dihydroxyacetone phosphate; Glycerol 3-phosphate; Hydrogen Ion; Isotridecanoyl-CoA; NAD; NADH; PG(16:0/16:0); Phosphate; Pyrophosphate; Tridecanoyl-CoA; Water

References:
PMID 16678169, PMID 21173190, PMID 22409430, PMID 18238778, PMID 16460752, PMID 24549054, PMID 7772607, PMID 14702039, PMID 17974005